Lactobacillus buchneri NRRL B-30929 (Tjmoutinho/Lactobacillus): Fatty acid elongation
Organism: Lentilactobacillus buchneri NRRL B-30929
13 reactions and 4 genes.
The model file names no subsystems; reactions are grouped by the subsystem or pathway that their identifiers have in BiGG, VMH, KEGG or MetaCyc, so a group may be only a fragment of its pathway.

- NAD + (S)-3-Hydroxyhexadecanoyl-CoA ⇌ NADH + H+ + 3-Oxopalmitoyl-CoA in the cytosol. (S)-3-Hydroxyhexadecanoyl-CoA:NAD+ oxidoreductase (EC 1.1.1.211, 1.1.1.35), encoded by (511437_._3_._peg_._131 or 511437_._3_._peg_._181 or 511437_._3_._peg_._2391) or (511437_._3_._peg_._131 or 511437_._3_._peg_._181 or 511437_._3_._peg_._2391).
- Acetyl-CoA + Myristoyl-CoA ⇌ CoA + 3-Oxopalmitoyl-CoA in the cytosol. myristoyl-CoA:acetylCoA C-myristoyltransferase (EC 2.3.1.155, 2.3.1.16), encoded by 511437_._3_._peg_._2275.
- Acetyl-CoA + Hexanoyl-CoA ⇌ CoA + 3-Oxooctanoyl-CoA in the cytosol. Hexanoyl-CoA:acetyl-CoA C-acyltransferase (EC 2.3.1.16), encoded by 511437_._3_._peg_._2275.
- NAD + (S)-Hydroxyoctanoyl-CoA ⇌ NADH + H+ + 3-Oxooctanoyl-CoA in the cytosol. (S)-Hydroxyoctanoyl-CoA:NAD+ oxidoreductase (EC 1.1.1.211, 1.1.1.35), encoded by (511437_._3_._peg_._131 or 511437_._3_._peg_._181 or 511437_._3_._peg_._2391) or (511437_._3_._peg_._131 or 511437_._3_._peg_._181 or 511437_._3_._peg_._2391).
- NAD + (S)-3-Hydroxytetradecanoyl-CoA ⇌ NADH + H+ + 3-Oxotetradecanoyl-CoA in the cytosol. (S)-3-Hydroxytetradecanoyl-CoA:NAD+ oxidoreductase (EC 1.1.1.211, 1.1.1.35), encoded by (511437_._3_._peg_._131 or 511437_._3_._peg_._181 or 511437_._3_._peg_._2391) or (511437_._3_._peg_._131 or 511437_._3_._peg_._181 or 511437_._3_._peg_._2391).
- Acetyl-CoA + Lauroyl-CoA ⇌ CoA + 3-Oxotetradecanoyl-CoA in the cytosol. Lauroyl-CoA:acetyl-CoA C-acyltransferase (EC 2.3.1.16), encoded by 511437_._3_._peg_._2275.
- NAD + (S)-Hydroxydecanoyl-CoA ⇌ NADH + H+ + 3-Oxodecanoyl-CoA in the cytosol. (S)-Hydroxydecanoyl-CoA:NAD+ oxidoreductase (EC 1.1.1.211, 1.1.1.35), encoded by (511437_._3_._peg_._131 or 511437_._3_._peg_._181 or 511437_._3_._peg_._2391) or (511437_._3_._peg_._131 or 511437_._3_._peg_._181 or 511437_._3_._peg_._2391).
- Acetyl-CoA + Octanoyl-CoA ⇌ CoA + 3-Oxodecanoyl-CoA in the cytosol. Octanoyl-CoA:acetyl-CoA C-acyltransferase (EC 2.3.1.16), encoded by 511437_._3_._peg_._2275.
- Acetyl-CoA + Decanoyl-CoA ⇌ CoA + 3-Oxododecanoyl-CoA in the cytosol. Decanoyl-CoA:acetyl-CoA C-acyltransferase (EC 2.3.1.16), encoded by 511437_._3_._peg_._2275.
- NAD + (S)-3-Hydroxydodecanoyl-CoA ⇌ NADH + H+ + 3-Oxododecanoyl-CoA in the cytosol. (S)-3-Hydroxydodecanoyl-CoA:NAD+ oxidoreductase (EC 1.1.1.211, 1.1.1.35), encoded by (511437_._3_._peg_._131 or 511437_._3_._peg_._181 or 511437_._3_._peg_._2391) or (511437_._3_._peg_._131 or 511437_._3_._peg_._181 or 511437_._3_._peg_._2391).
- NAD + (S)-3-Hydroxyacyl-CoA ⇌ NADH + H+ + 3-Oxoacyl-CoA in the cytosol. (3S)-3-Hydroxyacyl-CoA:NAD+ oxidoreductase (EC 1.1.1.-, 1.1.1.211, 1.1.1.35), encoded by 511437_._3_._peg_._131 or 511437_._3_._peg_._181 or 511437_._3_._peg_._2391.
- NAD + (S)-Hydroxyhexanoyl-CoA ⇌ NADH + H+ + 3-Oxohexanoyl-CoA in the cytosol. (S)-Hydroxyhexanoyl-CoA:NAD+ oxidoreductase (EC 1.1.1.211, 1.1.1.35), encoded by (511437_._3_._peg_._131 or 511437_._3_._peg_._181 or 511437_._3_._peg_._2391) or (511437_._3_._peg_._131 or 511437_._3_._peg_._181 or 511437_._3_._peg_._2391).
- Acetyl-CoA + Butyryl-CoA ⇌ CoA + 3-Oxohexanoyl-CoA in the cytosol. butanoyl-CoA:acetyl-CoA C-butanoyltransferase (EC 2.3.1.16, 2.3.1.9), encoded by 511437_._3_._peg_._2275 or 511437_._3_._peg_._2275.

Genes: 511437_._3_._peg_._131, 511437_._3_._peg_._181, 511437_._3_._peg_._2391, 511437_._3_._peg_._2275